A KEGG organism pathway
Organism: Pseudonocardia sp. HH130629-09 (Prokaryotes > Bacteria > Actinomycetota > Pseudonocardia)
Projected from a reference pathway through KEGG orthologs, so not all of it need apply to this organism.

Reaction sequence 1
Step 1: Acetyl-CoA + Oxaloacetate <=> Citrate. Citrate + CoA <=> Acetyl-CoA + H2O + Oxaloacetate (R00351, EC 2.3.3.1, 2.3.3.5). Catalysed by citrate synthase: XF36_03835, XF36_03840, XF36_04490, XF36_03220, XF36_03250, XF36_22120, XF36_22140.
Step 2: Citrate <=> cis-Aconitate. Citrate <=> cis-Aconitate + H2O (R01325, EC 4.2.1.3). Catalysed by aconitate hydratase: acnA (XF36_09205).
Step 3: cis-Aconitate <=> Isocitrate. Isocitrate <=> cis-Aconitate + H2O (R01900, EC 4.2.1.3). Catalysed by aconitate hydratase: acnA.
Step 4: Isocitrate => Glyoxylate. Isocitrate <=> Succinate + Glyoxylate (R00479, EC 4.1.3.1). Catalysed by isocitrate/methylisocitrate lyase: XF36_04505, XF36_03235.
Step 5: Acetyl-CoA + Glyoxylate <=> (S)-Malate. (S)-Malate + CoA <=> Acetyl-CoA + H2O + Glyoxylate (R00472, EC 2.3.3.9). Catalysed by malate synthase: XF36_06800.
Step 6: (S)-Malate <=> Oxaloacetate. (S)-Malate + NAD+ <=> Oxaloacetate + NADH + H+ (R00342, EC 1.1.1.37). Catalysed by malate dehydrogenase: XF36_15360.

Reaction sequence 2
Step 1: Propanoyl-CoA => (S)-Methylmalonyl-CoA. ATP + Propanoyl-CoA + HCO3- <=> ADP + Orthophosphate + (S)-Methylmalonyl-CoA (R01859, EC 6.4.1.3). Catalysed by acetyl-CoA/propionyl-CoA/long-chain acyl-CoA carboxylase, biotin carboxylase, biotin carboxyl carrier protein: XF36_01865; propionyl-CoA/long-chain acyl-CoA carboxylase carboxyl transferase subunit: XF36_01940; acyl-CoA carboxylase epsilon subunit: XF36_01935.
Step 2: (S)-Methylmalonyl-CoA => (R)-Methylmalonyl-CoA. (R)-Methylmalonyl-CoA <=> (S)-Methylmalonyl-CoA (R02765, EC 5.1.99.1). Catalysed by methylmalonyl-CoA/ethylmalonyl-CoA epimerase: XF36_19285.
Step 3: (R)-Methylmalonyl-CoA <=> Succinyl-CoA (R00833, EC 5.4.99.2). Catalysed by methylmalonyl-CoA mutase: XF36_10020, XF36_10025.

Reaction sequence 3 (genes listed for only part of it)
Step 1: D-Ribulose 1,5-bisphosphate => 2-Phosphoglycolate + 3-Phospho-D-glycerate. Reaction R03140. No gene is listed for this step.
Step 2: 2-Phosphoglycolate => Glycolate. 2-Phosphoglycolate + H2O <=> Glycolate + Orthophosphate (R01334, EC 3.1.3.18). Catalysed by phosphoglycolate phosphatase: XF36_09415, XF36_14955.
Step 3: Glycolate + Oxygen <=> Glyoxylate + Hydrogen peroxide (R00475, EC 1.1.3.15). Catalysed by glycolate dehydrogenase FAD-linked subunit: XF36_06795, XF36_04740; glycolate dehydrogenase FAD-binding subunit: XF36_06790; glycolate dehydrogenase iron-sulfur subunit: XF36_06785.
Step 4: Hydrogen peroxide => Oxygen. 2 Hydrogen peroxide <=> Oxygen + 2 H2O (R00009, EC 1.11.1.6). Catalysed by catalase: XF36_23305.
Step 5: From the product of step 3: Glyoxylate + L-Glutamate => 2-Oxoglutarate + Glycine. Glycine + 2-Oxoglutarate <=> Glyoxylate + L-Glutamate (R00372, EC 2.6.1.44). Catalysed by alanine-glyoxylate transaminase / serine-glyoxylate transaminase / serine-pyruvate transaminase: XF36_07780.
* Alternative to step 5: Glyoxylate => Glycine. L-Alanine + Glyoxylate <=> Pyruvate + Glycine (R00369, EC 2.6.1.44). Catalysed by alanine-glyoxylate transaminase / serine-glyoxylate transaminase / serine-pyruvate transaminase: XF36_07780.
Step 6: Glycine => L-Serine. 5,10-Methylenetetrahydrofolate + Glycine + H2O <=> Tetrahydrofolate + L-Serine (R00945, EC 2.1.2.1). Catalysed by glycine hydroxymethyltransferase: glyA (XF36_26650), XF36_19450.
Step 7: L-Serine + Glyoxylate <=> Hydroxypyruvate + Glycine (R00588, EC 2.6.1.45). Catalysed by alanine-glyoxylate transaminase / serine-glyoxylate transaminase / serine-pyruvate transaminase: XF36_07780.
Step 8: Hydroxypyruvate => D-Glycerate. Reaction R01388 or R01392. No gene is listed for this step.
Step 9: D-Glycerate => 3-Phospho-D-glycerate. Reaction R01514. No gene is listed for this step.
Step 10: From the product of step 7: Glycine => Ammonia. Glycine + Tetrahydrofolate + NAD+ <=> 5,10-Methylenetetrahydrofolate + Ammonia + CO2 + NADH + H+ (R01221, EC 1.4.1.27). Catalysed by glycine cleavage system P protein (glycine dehydrogenase): XF36_10725; dihydrolipoyl dehydrogenase: XF36_10375, XF36_08770; glycine cleavage system T protein (aminomethyltransferase): XF36_08800; glycine cleavage system H protein: XF36_10695.

Further reactions
* Acetyl-CoA => Acetoacetyl-CoA. 2 Acetyl-CoA <=> CoA + Acetoacetyl-CoA (R00238, EC 2.3.1.9). Catalysed by acetyl-CoA C-acetyltransferase: XF36_20685, XF36_26190, XF36_19280, XF36_24800, XF36_06510, XF36_25965, XF36_22010.
* Acetoacetyl-CoA => (R)-3-Hydroxybutanoyl-CoA. (R)-3-Hydroxybutanoyl-CoA + NADP+ <=> Acetoacetyl-CoA + NADPH + H+ (R01977, EC 1.1.1.36). Catalysed by acetoacetyl-CoA reductase: XF36_03815.
* (2S)-Ethylmalonyl-CoA <=> (2R)-Ethylmalonyl-CoA (R09979, EC 5.1.99.1). Catalysed by methylmalonyl-CoA/ethylmalonyl-CoA epimerase: XF36_19285.
* (2R)-Ethylmalonyl-CoA <=> (2S)-Methylsuccinyl-CoA (R09292, EC 5.4.99.63). Catalysed by ethylmalonyl-CoA mutase: XF36_19370.
* Glyoxylate => 2-Hydroxy-3-oxopropanoate. 2 Glyoxylate <=> 2-Hydroxy-3-oxopropanoate + CO2 (R00013, EC 4.1.1.47). Catalysed by tartronate-semialdehyde synthase: XF36_13175.
* Oxalate => Formate. Oxalate <=> Formate + CO2 (R00522, EC 4.1.1.2). Catalysed by oxalate decarboxylase: XF36_05700.
* Formate <=> CO2. Formate + NAD+ <=> H+ + CO2 + NADH (R00519, EC 1.17.1.9). Catalysed by formate dehydrogenase: XF36_16210, XF36_24325.
* 2-Oxoglutarate + Glyoxylate => 2-Hydroxy-3-oxoadipate. 2-Hydroxy-3-oxoadipate + CO2 <=> 2-Oxoglutarate + Glyoxylate (R00474, EC 2.2.1.5). Catalysed by multifunctional 2-oxoglutarate metabolism enzyme: kgd (XF36_02465).
* Glycolate => Glyoxylate. Glycolate + Acceptor <=> Glyoxylate + Reduced acceptor (R00476, EC 1.1.99.14). Catalysed by glycolate dehydrogenase FAD-linked subunit: XF36_06795, XF36_04740; glycolate dehydrogenase FAD-binding subunit: XF36_06790; glycolate dehydrogenase iron-sulfur subunit: XF36_06785.
* L-Glutamate => L-Glutamine. ATP + L-Glutamate + Ammonia <=> ADP + Orthophosphate + L-Glutamine (R00253, EC 6.3.1.2). Catalysed by glutamine synthetase: XF36_08640, XF36_08720.
* Hydroxypyruvate <=> 2-Hydroxy-3-oxopropanoate (R01394, EC 5.3.1.22). Catalysed by hydroxypyruvate isomerase: XF36_13165.
* D-Glycerate <=> 2-Hydroxy-3-oxopropanoate. D-Glycerate + NAD+ <=> 2-Hydroxy-3-oxopropanoate + NADH + H+ (R01745, EC 1.1.1.60). Catalysed by 2-hydroxy-3-oxopropionate reductase: XF36_13170.
* D-Glycerate <=> 2-Hydroxy-3-oxopropanoate. D-Glycerate + NADP+ <=> 2-Hydroxy-3-oxopropanoate + NADPH + H+ (R01747, EC 1.1.1.60). Catalysed by 2-hydroxy-3-oxopropionate reductase: XF36_13170.
* D-Glycerate => 2-Phospho-D-glycerate. D-Glycerate + ATP <=> 2-Phospho-D-glycerate + ADP (R08572, EC 2.7.1.165). Catalysed by glycerate 2-kinase: XF36_13180, XF36_08840.
* Acetate => Acetyl-CoA. ATP + Acetate + CoA <=> AMP + Diphosphate + Acetyl-CoA (R00235, EC 6.2.1.1). Catalysed by acetyl-CoA synthetase: XF36_21645, XF36_07840, XF36_12780, XF36_23000.
* 4-Hydroxy-2-oxoglutarate <=> Pyruvate + Glyoxylate (R00470, EC 4.1.3.42). Catalysed by 2-dehydro-3-deoxyphosphogluconate aldolase / (4S)-4-hydroxy-2-oxoglutarate aldolase: XF36_09795.
* N-Formylderivatives => Formate. Formamide + H2O <=> Formate + Ammonia (R00524, EC 3.5.1.49). Catalysed by formamidase: XF36_21095.
* N-Formylderivatives => Formate. 10-Formyltetrahydrofolate + H2O <=> Formate + Tetrahydrofolate (R00944, EC 3.5.1.10). Catalysed by formyltetrahydrofolate deformylase: XF36_22250.
* meso-Tartaric acid <=> 2-Hydroxy-3-oxosuccinate. meso-Tartaric acid + NAD+ <=> 2-Hydroxy-3-oxosuccinate + NADH + H+ (R02545, EC 1.1.1.93). Catalysed by tartrate dehydrogenase/decarboxylase / D-malate dehydrogenase: XF36_21785.
* (R,R)-Tartaric acid <=> 2-Hydroxy-3-oxosuccinate. (R,R)-Tartaric acid + NAD+ <=> 2-Hydroxy-3-oxosuccinate + NADH + H+ (R06180, EC 1.1.1.93). Catalysed by tartrate dehydrogenase/decarboxylase / D-malate dehydrogenase: XF36_21785.

Compounds on the reference map, across all species
Oxygen; CO2; Ammonia; Pyruvate; Acetyl-CoA; L-Glutamate; 2-Oxoglutarate; Hydrogen peroxide; Acetate; Oxaloacetate; Glycine; Succinate; Glyoxylate; Formate; L-Glutamine; L-Serine; Succinyl-CoA; Propanoyl-CoA; Glycerone phosphate; Butanoyl-CoA; (S)-Malate; Citrate; Glycolate; Hydroxypyruvate; 3-Phospho-D-glycerate; Oxalate; D-Glycerate; Glycolaldehyde; Isocitrate; Oxalyl-CoA; Acetoacetyl-CoA; cis-Aconitate; meso-Tartaric acid; 2-Phospho-D-glycerate; (S)-Methylmalonyl-CoA; Formyl-CoA; Crotonoyl-CoA; Pentanoyl-CoA; (R,R)-Tartaric acid; Dihydroxyfumarate; 2-Phosphoglycolate; 4-Hydroxy-2-oxoglutarate; 2-Hydroxy-3-oxopropanoate; D-Ribulose 1,5-bisphosphate; (R)-Methylmalonyl-CoA; Ethylene glycol; Mesaconate; 3-Ethylmalate; 3-Oxalomalate; 3-Propylmalate; Formyl phosphate; 2-Hydroxy-3-oxoadipate; 2-Hydroxy-3-oxosuccinate; trans-2,3-Epoxysuccinate; (R)-3-Hydroxybutanoyl-CoA; L-threo-3-Methylaspartate; L-Malyl-CoA; L-erythro-3-Methylmalyl-CoA; 2-Methylfumaryl-CoA; N-Formylderivatives; (2S)-Ethylmalonyl-CoA; (2S)-Methylsuccinyl-CoA; (2R)-Ethylmalonyl-CoA; D-Ribulose 1-phosphate

The pathway described above: Glyoxylate and dicarboxylate metabolism - Pseudonocardia sp. HH130629-09
KEGG pathway pseh00630
Class: Metabolism > Carbohydrate metabolism

Modules complete in this genome
* Glyoxylate cycle (M00012)
* Propanoyl-CoA metabolism, propanoyl-CoA => succinyl-CoA (M00741)
* Glycine cleavage system (M00621)

Related pathways
* Glycolysis / Gluconeogenesis; Citrate cycle (TCA cycle); Pentose phosphate pathway; Ascorbate and aldarate metabolism; Fatty acid degradation; Purine metabolism; Alanine, aspartate and glutamate metabolism; Glycine, serine and threonine metabolism; Pyruvate metabolism; Carbon fixation by Calvin cycle; Vitamin B6 metabolism; Nitrogen metabolism
